Glycerophospholipid metabolism in Clostridioides difficile
Subsystem of 1496.897 (emmamglass/PATHGENN), a genome-scale metabolic model of Clostridioides difficile. It holds 13 reactions and 21 genes.
The model file names no subsystems; reactions are grouped by the subsystem or pathway that their identifiers have in BiGG, VMH, KEGG or MetaCyc, so a group may be only a fragment of its pathway.
Gene identifiers with a prefix, such as lbl:LBL_1850, appear to be sequence matches in KEGG and can belong to other species.

- ps_BS + H+ <=> Phosphatidylethanolamine + CO2 in the cytosol. Phsophatidyl-L-serine carboxy-lyase (EC 4.1.1.65), encoded by lbl:LBL_1850 or lbj:LBJ_1632.
- H2O + Phosphatidylethanolamine <=> 1,2-diacyl-sn-glycerol 3-phosphate + H+ + Aminoethanol in the cytosol. Phosphatidylethanolamine phosphatidohydrolase (EC 3.1.4.4), encoded by dex:HWD60_04795.
- Aminoethanol => NH3 + Acetaldehyde in the cytosol. Ethanolamine Ammonia-Lyase (Acetaldehyde-Forming) (EC 4.3.1.7), encoded by cdc:CD196_1787 or cdf:CD630_19140 or cdf:CD630_19130.
- Lecithin + H2O <=> Choline + H+ + 1,2-diacyl-sn-glycerol 3-phosphate in the cytosol. Phosphatidylcholine phosphatidohydrolase (EC 3.1.4.4), encoded by dex:HWD60_04795.
- CTP + 1,2-diacyl-sn-glycerol 3-phosphate <=> CDP-diacylglycerol + PPi in the cytosol. CTP:phosphatidate cytidyltransferase (EC 2.7.7.41), encoded by cdf:CD630_21350.
- Glycerol-3-phosphate + CDP-diacylglycerol <=> Phosphatidylglycerophosphate + CMP + H+ in the cytosol. CDPdiacylglycerol:sn-glycerol-3-phosphate 3-phosphatidyltransferase (EC 2.7.8.5), encoded by hru:Halru_2656 or cdf:CD630_13270.
- H2O + Phosphatidylglycerophosphate <=> Phosphate + Phosphatidylglycerol in the cytosol. Phosphatidylglycerophosphate phosphohydrolase (EC 3.1.3.27), encoded by pib:BBD41_25135.
- 2 Phosphatidylglycerol <=> Glycerol + Cardiolipin in the cytosol. cardiolipin synthase (EC 2.7.8.-), encoded by cdf:CD630_34040 or cdc:CD196_0205 or xph:XppCFBP6546_13635 or caba:SBC2_45820 or anr:Ana3638_18280.
- CDP-diacylglycerol + Phosphatidylglycerol <=> Cardiolipin + CMP + H+ in the cytosol. Cdp-Diacylglycerol:Phosphatidylglycerol 3-Phosphatidyltransferase (EC 2.7.8.-), encoded by cdc:CD196_0441.
- Glycerophosphoethanolamine + H2O => H+ + Glycerol-3-phosphate + Aminoethanol in the cytosol. Glycerophosphodiester phosphodiesterase (Glycerophosphoethanolamine) (EC 3.1.4.2, 3.1.4.46), encoded by bcf:bcf_13095 or cdf:CD630_14020 or mana:MAMMFC1_04217 or cdf:CD630_16660.
- NAD + Glycerol-3-phosphate <=> NADH + H+ + Glycerone-phosphate in the cytosol. 1.1.1.8-RXN (EC 1.1.1.94), encoded by pdc:CDIF630_02884.
- NADP + Glycerol-3-phosphate <=> NADPH + H+ + Glycerone-phosphate in the cytosol. Glycerol-3-Phosphate Dehydrogenase (Nad(P)+)-(Nadp) (EC 1.1.1.94), encoded by pdc:CDIF630_02884.
- Glycerophosphocholine + H2O => H+ + Glycerol-3-phosphate + Choline in the cytosol. Sn-Glycero-3-Phosphocholine Glycerophosphohydrolase (EC 3.1.4.2, 3.1.4.46), encoded by bcf:bcf_13095 or cdf:CD630_14020 or mana:MAMMFC1_04217 or cdf:CD630_16660.